Anthocyanin biosynthesis in Lactiplantibacillus plantarum JDM1
Subsystem of Lactobacillus plantarum JDM1 (Tjmoutinho/Lactobacillus), a genome-scale metabolic model of Lactiplantibacillus plantarum JDM1. It holds 6 reactions and 1 gene.
The model file names no subsystems; reactions are grouped by the subsystem or pathway that their identifiers have in BiGG, VMH, KEGG or MetaCyc, so a group may be only a fragment of its pathway.

1. hydroxycinnamoyl-CoA:anthocyanidin 3,5-diglucoside 5-O-glucoside-6'''-O-hydroxycinnamoyltransferase (rxn07670_c), EC 2.3.1.153
   4-Coumaroyl-CoA + Pelargonin <-> CoA + Pelargonidin 3-O-beta-D-glucoside 5-O-(6-coumaroyl-beta-D-glucoside)  (cytosol)
   Genes: 644042_._3_._peg_._390

2. hydroxycinnamoyl-CoA:anthocyanidin 3,5-diglucoside 5-O-glucoside-6'''-O-hydroxycinnamoyltransferase (rxn07721_c), EC 2.3.1.153
   Caffeoyl-CoA + Cyanin <-> CoA + Cyanidin 3-glucoside 5-caffeoylglucoside  (cytosol)
   Genes: 644042_._3_._peg_._390

3. hydroxycinnamoyl-CoA:anthocyanidin 3,5-diglucoside 5-O-glucoside-6'''-O-hydroxycinnamoyltransferase (rxn07734_c), EC 2.3.1.153
   Caffeoyl-CoA + Delphin <-> CoA + Delphinidin 3-glucoside 5-caffoyl-glucoside  (cytosol)
   Genes: 644042_._3_._peg_._390

4. hydroxycinnamoyl-CoA:anthocyanidin 3,5-diglucoside 5-O-glucoside-6'''-O-hydroxycinnamoyltransferase (rxn07673_c), EC 2.3.1.153
   4-Coumaroyl-CoA + Delphin <-> CoA + Delphinidin 3-O-beta-D-glucoside 5-O-(6-coumaroyl-beta-D-glucoside)  (cytosol)
   Genes: 644042_._3_._peg_._390

5. hydroxycinnamoyl-CoA:anthocyanidin 3,5-diglucoside 5-O-glucoside-6'''-O-hydroxycinnamoyltransferase (rxn07720_c), EC 2.3.1.153
   Caffeoyl-CoA + Pelargonin <-> CoA + Pelargonidin 3-glucoside 5-caffeoylglucoside  (cytosol)
   Genes: 644042_._3_._peg_._390

6. hydroxycinnamoyl-CoA:anthocyanidin 3,5-diglucoside 5-O-glucoside-6'''-O-hydroxycinnamoyltransferase (rxn07672_c), EC 2.3.1.153
   4-Coumaroyl-CoA + Cyanin <-> CoA + Cyanidin 3-O-beta-D-glucoside 5-O-(6-coumaroyl-beta-D-glucoside)  (cytosol)
   Genes: 644042_._3_._peg_._390